Organism: Homo sapiens
Category: Metabolic

Description:
A triglyceride (TG, triacylglycerol, TAG, or triacylglyceride) is an ester derived from glycerol and three fatty acids. Triglycerides are the main constituents of body fat in humans and other animals, as well as vegetable fat. They are also present in the blood to enable the bidirectional transference of adipose fat and blood glucose from the liver, and are a major component of human skin oils. (Wikipedia) De novo biosynthesis of triglycerides is also known as the phosphatidic acid pathway, and it is mainly associated with the liver and adipose tissue. All membrane-localized enzymes are coloured dark green in the image. First, dihydroxyacetone phosphate (or glycerone phosphate) from glycolysis is used by the cytosolic enzyme glycerol-3-phosphate dehydrogenase [NAD(+)] to synthesize sn-glycerol 3-phosphate. Second, the mitochondrial outer membrane enzyme glycerol-3-phosphate acyltransferase esterifies an acyl-group to the sn-1 position of sn-glycerol 3-phosphate to form 1-acyl-sn-glycerol 3-phosphate (lysophosphatidic acid or LPA). The next three steps are localized to the endoplasmic reticulum membrane. The enzyme 1-acyl-sn-glycerol-3-phosphate acyltransferase converts LPA into phosphatidic acid (1,2-diacyl-sn-glycerol 3-phosphate) by esterifying an acyl-group to the sn-2 position of the glycerol backbone. Next, magnesium-dependent phosphatidate phosphatase catalyzes the conversion of phosphatidic acid into diacylglycerol. Last, the enzyme diacylglycerol O-acyltransferase synthesizes triacylglycerol from diacylglycerol and a fatty acyl-CoA.

Steps:
1. NADH + Dihydroxyacetone phosphate + Hydrogen Ion => NAD + Glycerol 3-phosphate; catalyst: Glycerol-3-phosphate dehydrogenase [NAD(+)], cytoplasmic (GPD1)
2. Isotetracosanoyl-CoA + Glycerol 3-phosphate => Coenzyme A + LPA(i-24:0/0:0); catalyst: Glycerol-3-phosphate acyltransferase 1, mitochondrial (GPAM)
3. Nonadecanoyl-CoA + LPA(i-24:0/0:0) => Coenzyme A + PA(i-24:0/19:0); catalyst: 1-acyl-sn-glycerol-3-phosphate acyltransferase alpha (AGPAT1)
4. Water + PA(i-24:0/19:0) => DG(i-24:0/19:0/0:0) + Phosphate; catalyst: Phosphatidate phosphatase LPIN1 (LPIN1)
5. DG(i-24:0/19:0/0:0) + Isoheptadecanoyl-CoA => Coenzyme A + TG(i-24:0/19:0/i-17:0); catalyst: Diacylglycerol O-acyltransferase 1 (DGAT1)

Linked pathways:
Glycolysis via Dihydroxyacetone phosphate

Proteins:
Glycerol-3-phosphate acyltransferase 1, mitochondrial (GPAM, Q9HCL2); Glycerol-3-phosphate dehydrogenase [NAD(+)], cytoplasmic (GPD1, P21695); 1-acyl-sn-glycerol-3-phosphate acyltransferase alpha (AGPAT1, Q99943); Diacylglycerol O-acyltransferase 1 (DGAT1, O75907); Phosphatidate phosphatase LPIN1 (LPIN1, Q14693)

Metabolites:
Coenzyme A; DG(i-24:0/19:0/0:0); Dihydroxyacetone phosphate; Glycerol 3-phosphate; Hydrogen Ion; Isoheptadecanoyl-CoA; Isotetracosanoyl-CoA; LPA(i-24:0/0:0); NAD; NADH; Nonadecanoyl-CoA; PA(i-24:0/19:0); Phosphate; TG(i-24:0/19:0/i-17:0); Water

References:
PMID 18238778, PMID 21873652, PMID 16214399, PMID 8944226, PMID 24549054, PMID 7772607, PMID 14702039, PMID 17974005

Pathway: De Novo Triacylglycerol Biosynthesis TG(i-24:0/19:0/i-17:0) (SMP0042705, PW043609)